1-Acyl-sn-glycero-3-phosphoethanolamine (N-C18:0) metabolism (SMP0699180)

Organism: Yersinia pestis
Category: Metabolite Pathway / Metabolic
Propagated by homology from SMP0653491

Summary
The metabolism of 1-Acyl-sn-glycero-3-phosphoethanolamine compounds represents a tightly coordinated sequence of biosynthetic and degradative processes that connect lipid metabolism with central carbon pathways such as glycolysis. The pathway typically begins with the formation of glycerol 3-phosphate, generated through the NADPH-dependent reduction of dihydroxyacetone phosphate (DHAP) by glycerol-3-phosphate dehydrogenase, linking the lipid pathway to glycolytic intermediates. This glycerol 3-phosphate then serves as a foundational scaffold for phospholipid biosynthesis. In the first acylation step, glycerol-3-phosphate acyltransferase transfers an acyl group from a corresponding acyl-CoA (such as lauroyl-, myristoyl-, or palmitoyl-CoA) to the sn-1 position, producing a lysophosphatidic acid (LysoPA) species. A second acyl chain, typically unsaturated, is added at the sn-2 position by 1-acylglycerol-3-phosphate O-acyltransferase, forming a fully acylated phosphatidic acid (PA). This PA is then activated by CDP-diglyceride synthetase using cytidine triphosphate (CTP) to yield CDP-diacylglycerol (CDP-DG), a key intermediate in the biosynthesis of phospholipids. Through the action of phosphatidylserine synthase, L-serine is incorporated to form phosphatidylserine (PS), which is subsequently decarboxylated by phosphatidylserine decarboxylase to produce phosphatidylethanolamine (PE). This PE can then undergo N-acylation of its ethanolamine headgroup, catalyzed by phospholipase A1, which transfers an additional acyl group (often saturated) from an acyl-CoA to form 1-Acyl-sn-glycero-3-phosphoethanolamine (N-acyl-PE). At this point, the N-acyl-PE molecule may function as a membrane-associated signaling or structural lipid. However, it can also be routed back into central metabolism. Glycerophosphoryl diester phosphodiesterase hydrolyzes the compound to yield 1-acyl-sn-glycerol 3-phosphate, ethanolamine, and a proton. The liberated ethanolamine is further catabolized by ethanolamine ammonia-lyase, which converts it into acetaldehyde and ammonia. Acetaldehyde is then oxidized by acetaldehyde dehydrogenase in the presence of NAD⁺ and Coenzyme A to form acetyl-CoA, a core metabolic intermediate that feeds directly into the TCA cycle or glycolysis via the acetyl-CoA.